Phenylalanine metabolism in Prevotella veroralis DSM 19559
Subsystem of AGORA 1.03 Prevotella veroralis DSM 19559, a genome-scale metabolic model of Prevotella veroralis DSM 19559. It holds 9 reactions and 11 genes.

reaction | equation | compartment | EC | gene rule | PMID
3-deoxy-D-arabino-heptulosonate 7-phosphate synthetase | D-Erythrose 4-phosphate + H2O + Phosphoenolpyruvate -> 2-Dehydro-3-deoxy-D-arabino-heptonate 7-phosphate + phosphate | cytosol | 2.5.1.54 | g.29670.CDS.2023 and unknown genes | -
3-dehydroquinate synthase | 2-Dehydro-3-deoxy-D-arabino-heptonate 7-phosphate -> 3-Dehydroquinate + phosphate | cytosol | 4.2.3.4 | g.29670.CDS.1461 | -
3-dehydroquinate dehydratase, irreversible | 3-Dehydroquinate -> 3-Dehydroshikimate + H2O | cytosol | 4.2.1.10 | g.29670.CDS.862 | -
shikimate dehydrogenase | 3-Dehydroshikimate + H+ + NADPH <-> NADP+ + Shikimate | cytosol | 1.1.1.25, 1.1.1.282 | g.29670.CDS.2189 | -
shikimate kinase | ATP + Shikimate -> ADP + H+ + Shikimate 5-phosphate | cytosol | 2.7.1.71 | 1122993.3.peg.1024 | -
3-phosphoshikimate 1-carboxyvinyltransferase | Phosphoenolpyruvate + Shikimate 5-phosphate <-> 5-O-(1-Carboxyvinyl)-3-phosphoshikimate + phosphate | cytosol | 2.5.1.19 | 1122993.3.peg.1624 | -
chorismate synthase | 5-O-(1-Carboxyvinyl)-3-phosphoshikimate -> chorismate + phosphate | cytosol | 4.2.3.5 | 1122993.3.peg.668 | -
chorismate mutase | chorismate -> Prephenate | cytosol | 5.4.99.5 | 1122993.3.peg.2024 | -
L-arogenate:2-oxoglutarate aminotransferase | L-Arogenate + Oxaloacetate <-> L-aspartate(1-) + Prephenate | cytosol | - | 1122993.3.peg.1552 or 1122993.3.peg.1675 or 1122993.3.peg.2189 | -

Genes: 1122993.3.peg.2024, 1122993.3.peg.668, g.29670.CDS.2023, g.29670.CDS.1461, g.29670.CDS.862, 1122993.3.peg.1552, 1122993.3.peg.1675, 1122993.3.peg.2189, 1122993.3.peg.1624, g.29670.CDS.2189, 1122993.3.peg.1024